# Cardiolipin Biosynthesis CL(16:0/18:1(9Z)/18:2(9Z,12Z)/20:2(11Z,14Z)) (SMP0280582)

Organism: Mus musculus
Category: Metabolite Pathway / Metabolic

## Description
Cardiolipin (CL) is an important component of the inner mitochondrial membrane where it constitutes about 20% of the total lipid composition. It is essential for the optimal function of numerous enzymes that are involved in mitochondrial energy metabolism (Wikipedia). Cardiolipin biosynthesis occurs mainly in the mitochondria, but there also exists an alternative synthesis route for CDP-diacylglycerol that takes place in the endoplasmic reticulum. This second route may supplement this pathway. All membrane-localized enzymes are coloured dark green in the image. First, dihydroxyacetone phosphate (or glycerone phosphate) from glycolysis is used by the cytosolic enzyme glycerol-3-phosphate dehydrogenase [NAD(+)] to synthesize sn-glycerol 3-phosphate. Second, the mitochondrial outer membrane enzyme glycerol-3-phosphate acyltransferase esterifies an acyl-group to the sn-1 position of sn-glycerol 3-phosphate to form 1-acyl-sn-glycerol 3-phosphate (lysophosphatidic acid or LPA). Third, the enzyme 1-acyl-sn-glycerol-3-phosphate acyltransferase converts LPA into phosphatidic acid (PA or 1,2-diacyl-sn-glycerol 3-phosphate) by esterifying an acyl-group to the sn-2 position of the glycerol backbone. PA is then transferred to the inner mitochondrial membrane to continue cardiolipin synthesis. Fourth, magnesium-dependent phosphatidate cytidylyltransferase catalyzes the conversion of PA into CDP-diacylglycerol. Fifth, CDP-diacylglycerol--glycerol-3-phosphate 3-phosphatidyltransferase synthesizes phosphatidylglycerophosphate (PGP). Sixth, phosphatidylglycerophosphatase and protein-tyrosine phosphatase dephosphorylates PGP to form phosphatidylglycerol (PG). Last, cardiolipin synthase catalyzes the synthesis of cardiolipin by transferring a phosphatidyl group from a second CDP-diacylglycerol to PG. It requires a divalent metal cation cofactor.

## Proteins
Glycerol-3-phosphate dehydrogenase [NAD(+)], cytoplasmic (Gpd1, P13707); Glycerol-3-phosphate dehydrogenase [NAD(+)], cytoplasmic (Gpd1, Q5DTS5); 1-Acyl-sn-glycerol-3-phosphate acyltransferase epsilon (Agpat5, Q9D1E8); 1-acyl-sn-glycerol-3-phosphate acyltransferase epsilon (Agpat5, Q8CGN6); Phosphatidate cytidylyltransferase 2 (Cds2, Q99L43); Phosphatidate cytidylyltransferase 2 (Cds2, Q6NSU1); CDP-diacylglycerol--glycerol-3-phosphate 3-phosphatidyltransferase, mitochondrial (Pgs1, Q8BHF7); CDP-diacylglycerol--glycerol-3-phosphate 3-phosphatidyltransferase, mitochondrial (Pgs1, Q8R4R7); Phosphatidylglycerophosphatase and protein-tyrosine phosphatase 1 (Ptpmt1, Q66GT5); Phosphatidylglycerophosphatase and protein-tyrosine phosphatase 1 (Ptpmt1, Q9D622); Glycerol-3-phosphate acyltransferase; Cardiolipin synthase

## Genes in the diagram
Gpam, Crls1

## Metabolites
CDP-DG(16:0/18:1(9Z)); Coenzyme A; Cytidine monophosphate; Cytidine triphosphate; Dihydroxyacetone phosphate; Glycerol 3-phosphate; Hydrogen Ion; LysoPA(16:0/0:0); NAD; NADH; Oleoyl-CoA; PA(16:0/18:1(9Z)); PG(16:0/16:0); PGP(16:0/18:1(9Z)); Phosphate; Pyrophosphate; Water

## Reactions among these elements
1. Dihydroxyacetone phosphate + NADH => Glycerol 3-phosphate + NAD; catalysed by Glycerol-3-phosphate dehydrogenase [NAD(+)], cytoplasmic (Gpd1)
2. LysoPA(16:0/0:0) + Oleoyl-CoA => PA(16:0/18:1(9Z)) + Coenzyme A; catalysed by 1-Acyl-sn-glycerol-3-phosphate acyltransferase epsilon (Agpat5)
3. Cytidine triphosphate + PA(16:0/18:1(9Z)) => Pyrophosphate + CDP-DG(16:0/18:1(9Z)); catalysed by Phosphatidate cytidylyltransferase 2 (Cds2)
4. CDP-DG(16:0/18:1(9Z)) + Glycerol 3-phosphate => PGP(16:0/18:1(9Z)) + Cytidine monophosphate; catalysed by CDP-diacylglycerol--glycerol-3-phosphate 3-phosphatidyltransferase, mitochondrial (Pgs1)

## References
PMID 3027100, PMID 3755721, PMID 3015943, PMID 1721057, PMID 16682971, PMID 16141072